One subsystem of MegaModel for ASV01464;seqs=6653;samples=108 from 1 members (ModelSEED/MicrobiomeNotebooks), a genome-scale metabolic model of an organism or community that the file does not name: 5 reactions and 6 genes.
The model file names no subsystems; reactions are grouped by the subsystem or pathway that their identifiers have in BiGG, VMH, KEGG or MetaCyc, so a group may be only a fragment of its pathway.

- L-alanine ⇌ D-alanine in the cytosol. Alanine Racemase (EC 5.1.1.1), encoded by SFHG_RS07020. Rhea 20252; KEGG R00401; MetaNetX MNXR95693.
- 2 D-alanine + ATP → D-Alanyl-D-alanine + ADP + H+ + phosphate in the cytosol. D-alanine--D-alanine ligase (EC 6.3.2.4), no gene assigned. MetaNetX MNXR614.
- L-aspartate + ATP + L-glutamine + H2O → L-asparagine + AMP + L-glutamate + H+ + Diphosphate in the cytosol. Asparagine Synthase (Glutamine-Hydrolysing) (EC 6.3.5.4), encoded by SFHG_RS05490. Rhea 12231; KEGG R00578; MetaNetX MNXR96059.
- 2-Oxoglutarate + L-aspartate ⇌ L-glutamate + Oxaloacetate in the cytosol. Aspartate Transaminase (EC 2.6.1.1), encoded by SFHG_RS00390 or SFHG_RS07870 or SFHG_RS10145. Rhea 21827; KEGG R00355; MetaNetX MNXR96079.
- L-aspartate + H2O + O2 → Hydrogen peroxide + Oxaloacetate + Ammonium in the cytosol. L-aspartate oxidase (EC 1.4.3.16), encoded by SFHG_RS07995. MetaNetX MNXR81763.

Subsystem: Alanine and Aspartate Metabolism